AGORA2 Escherichia coli cloneA i1: Benzoate degradation
Organism: Escherichia coli cloneA i1
3 reactions and 2 genes.

1. 3-oxoadipyl-CoA thiolase (3OXCOAT), EC 2.3.1.174
   Coenzyme A + 3-Oxoadipyl-CoA -> Acetyl-CoA + Succinyl-CoA  (cytosol)

2. 1,2-dihydrodihydroxybenzoate dehydrogenase (BZDIOLDH), EC 1.3.1.25
   cis-1,2-dihydroxycyclohexa-3,5-diene-1-carboxylate + Nicotinamide adenine dinucleotide -> Catechol + Carbon dioxide + proton + Nicotinamide adenine dinucleotide - reduced  (cytosol)
   Genes: WP_000347625.1

3. benzoylformate carboxy-lyase (BZLFCL)
   Benzoylformate + proton <-> Benzaldehyde + Carbon dioxide  (cytosol)
   Genes: I01_RS13015

Genes: WP_000347625.1, I01_RS13015